EMBL GEMs Turicibacter sanguinis 2789STDY5834851: Lipopolysaccharide Biosynthesis / Recycling
Organism: Turicibacter sanguinis 2789STDY5834851
16 reactions and 2 genes.
The model file names no subsystems; reactions are grouped by the subsystem or pathway that their identifiers have in BiGG, VMH, KEGG or MetaCyc, so a group may be only a fragment of its pathway.

1. 3-deoxy -D-manno-octulosonic -acid 8-phosphate synthase (KDOPS), EC 2.5.1.55
   D-Arabinose 5-phosphate + H2O + Phosphoenolpyruvate => 3-Deoxy-D-manno-octulosonate 8-phosphate + Phosphate  (cytosol)

2. 3-deoxy-manno-octulosonate-8-phosphatase (KDOPP), EC 3.1.3.45
   H2O + 3-Deoxy-D-manno-octulosonate 8-phosphate => 3-Deoxy-D-manno-2-octulosonate + Phosphate  (cytosol)

3. 3-deoxy-manno-octulosonate cytidylyltransferase (KDOCT2), EC 2.7.7.38
   CTP + 3-Deoxy-D-manno-2-octulosonate => CMP-3-deoxy-D-manno-octulosonate + Diphosphate  (cytosol)

4. 3-deoxy-D-manno-octulosonic acid transferase (MOAT), EC 2.4.99.12
   CMP-3-deoxy-D-manno-octulosonate + 2,3,2'3'-Tetrakis(beta-hydroxymyristoyl)-D-glucosaminyl-1,6-beta-D-glucosamine 1,4'-bisphosphate => CMP + H+ + KDO-lipid IV(A)  (cytosol)

5. 3-deoxy-D-manno-octulosonic acid transferase (MOAT2), EC 2.4.99.13
   CMP-3-deoxy-D-manno-octulosonate + KDO-lipid IV(A) => CMP + H+ + KDO(2)-lipid IV(A)  (cytosol)

6. Endotoxin Synthesis (lauroyl transferase) (EDTXS1), EC 2.3.1.241
   Dodecanoyl-ACP (n-C12:0ACP) + KDO(2)-lipid IV(A) => Acyl carrier protein + KDO(2)-lipid IV(A) with laurate  (cytosol)

7. UDP-N-acetylglucosamine acyltransferase (UAGAAT), EC 2.3.1.129
   (R)-3-Hydroxytetradecanoyl-[acyl-carrier protein] + UDP-N-acetyl-D-glucosamine <=> Acyl carrier protein + UDP-3-O-(3-hydroxytetradecanoyl)-N-acetylglucosamine  (cytosol)

8. UDP-3-O-acetylglucosamine deacetylase (UHGADA), EC 3.5.1.108
   H2O + UDP-3-O-(3-hydroxytetradecanoyl)-N-acetylglucosamine => Acetate + UDP-3-O-(3-hydroxytetradecanoyl)-D-glucosamine  (cytosol)

9. UDP-3-O-(3-hydroxymyristoyl)glucosamine acyltransferase (U23GAAT), EC 2.3.1.191
   (R)-3-Hydroxytetradecanoyl-[acyl-carrier protein] + UDP-3-O-(3-hydroxytetradecanoyl)-D-glucosamine => Acyl carrier protein + H+ + UDP-2,3-bis(3-hydroxytetradecanoyl)glucosamine  (cytosol)

10. Lipid A disaccaride synthase (LPADSS), EC 2.4.1.182
   2,3-Bis(3-hydroxytetradecanoyl)-beta-D-glucosaminyl 1-phosphate + UDP-2,3-bis(3-hydroxytetradecanoyl)glucosamine => H+ + Lipid A Disaccharide + UDP  (cytosol)

11. Tetraacyldisaccharide 4'kinase (TDSK), EC 2.7.1.130
   ATP + Lipid A Disaccharide => ADP + H+ + 2,3,2'3'-Tetrakis(beta-hydroxymyristoyl)-D-glucosaminyl-1,6-beta-D-glucosamine 1,4'-bisphosphate  (cytosol)

12. UDP-sugar hydrolase (USHD), EC 3.6.1.54
   H2O + UDP-2,3-bis(3-hydroxytetradecanoyl)glucosamine => 2 H+ + 2,3-Bis(3-hydroxytetradecanoyl)-beta-D-glucosaminyl 1-phosphate + UMP  (cytosol)

13. Endotoxin Synthesis (myristoyl transferase) (EDTXS2), EC 2.3.1.243
   KDO(2)-lipid IV(A) with laurate + Myristoyl-ACP (n-C14:0ACP) => Acyl carrier protein + KDO(2)-lipid (A)  (cytosol)

14. Lipid A transport via ABC system (periplasm) (LIPAabcpp)
   ATP [cytosol] + H2O [cytosol] + KDO(2)-lipid (A) [cytosol] => ADP [cytosol] + H+ [cytosol] + Phosphate [cytosol] + KDO(2)-lipid (A) [periplasm]
   Genes: WP_055276283.1 or WP_055277039.1

15. Phosphoethanolamine transferase (c-C16:1) (PETNT161pp)
   KDO(2)-lipid (A) + Phosphatidylethanolamine (dihexadec-9enoyl, n-C16:1) => 1,2-Diacyl-sn-glycerol (dihexadec-9-enoyl, n-C16:1) + Phosphoethanolamine KDO(2)-lipid (A)  (periplasm)

16. Phosphoethanolamine lipid A transport via vector (periplasm to extracellular) (ENLIPAtex)
   Phosphoethanolamine KDO(2)-lipid (A) [periplasm] => Phosphoethanolamine KDO(2)-lipid (A) [extracellular space]